# Cardiolipin Biosynthesis CL(18:2(9Z,12Z)/18:2(9Z,12Z)/20:4(5Z,8Z,11Z,14Z)/20:3(11Z,14Z,17Z)) (SMP0295607)

Organism: Mus musculus
Category: Metabolite Pathway / Metabolic

## Reactions among these elements
1. Dihydroxyacetone phosphate + NADH => Glycerol 3-phosphate + NAD; enzyme: Glycerol-3-phosphate dehydrogenase [NAD(+)], cytoplasmic (Gpd1)
2. Linoleoyl-CoA + Glycerol 3-phosphate => Coenzyme A + LysoPA(18:2(9Z,12Z)/0:0); enzyme: Glycerol-3-phosphate acyltransferase (Gpam), glycerol-3-phosphate acyltransferase
3. LysoPA(18:2(9Z,12Z)/0:0) + Linoleoyl-CoA => PA(18:2(9Z,12Z)/18:2(9Z,12Z)) + Coenzyme A; enzyme: 1-Acyl-sn-glycerol-3-phosphate acyltransferase epsilon (Agpat5)
4. Cytidine triphosphate + PA(18:2(9Z,12Z)/18:2(9Z,12Z)) => Pyrophosphate + CDP-DG(18:2(9Z,12Z)/18:2(9Z,12Z)); enzyme: Phosphatidate cytidylyltransferase 2 (Cds2)
5. CDP-DG(18:2(9Z,12Z)/18:2(9Z,12Z)) + Glycerol 3-phosphate => PGP(18:2(9Z,12Z)/18:2(9Z,12Z)) + Cytidine monophosphate; enzyme: CDP-diacylglycerol--glycerol-3-phosphate 3-phosphatidyltransferase, mitochondrial (Pgs1)

## Proteins
Glycerol-3-phosphate dehydrogenase [NAD(+)], cytoplasmic (Gpd1, P13707); Glycerol-3-phosphate dehydrogenase [NAD(+)], cytoplasmic (Gpd1, Q5DTS5); 1-Acyl-sn-glycerol-3-phosphate acyltransferase epsilon (Agpat5, Q9D1E8); 1-acyl-sn-glycerol-3-phosphate acyltransferase epsilon (Agpat5, Q8CGN6); Phosphatidate cytidylyltransferase 2 (Cds2, Q99L43); Phosphatidate cytidylyltransferase 2 (Cds2, Q6NSU1); CDP-diacylglycerol--glycerol-3-phosphate 3-phosphatidyltransferase, mitochondrial (Pgs1, Q8BHF7); CDP-diacylglycerol--glycerol-3-phosphate 3-phosphatidyltransferase, mitochondrial (Pgs1, Q8R4R7); Phosphatidylglycerophosphatase and protein-tyrosine phosphatase 1 (Ptpmt1, Q66GT5); Phosphatidylglycerophosphatase and protein-tyrosine phosphatase 1 (Ptpmt1, Q9D622); Glycerol-3-phosphate acyltransferase; Cardiolipin synthase

## Genes in the diagram
Gpam, Crls1

## Metabolites
CDP-DG(18:2(9Z,12Z)/18:2(9Z,12Z)); Coenzyme A; Cytidine monophosphate; Cytidine triphosphate; Dihydroxyacetone phosphate; Glycerol 3-phosphate; Hydrogen Ion; Linoleoyl-CoA; LysoPA(18:2(9Z,12Z)/0:0); NAD; NADH; PA(18:2(9Z,12Z)/18:2(9Z,12Z)); PG(16:0/16:0); PGP(18:2(9Z,12Z)/18:2(9Z,12Z)); Phosphate; Pyrophosphate; Water

## Summary
Cardiolipin (CL) is an important component of the inner mitochondrial membrane where it constitutes about 20% of the total lipid composition. It is essential for the optimal function of numerous enzymes that are involved in mitochondrial energy metabolism (Wikipedia). Cardiolipin biosynthesis occurs mainly in the mitochondria, but there also exists an alternative synthesis route for CDP-diacylglycerol that takes place in the endoplasmic reticulum. This second route may supplement this pathway. All membrane-localized enzymes are coloured dark green in the image. First, dihydroxyacetone phosphate (or glycerone phosphate) from glycolysis is used by the cytosolic enzyme glycerol-3-phosphate dehydrogenase [NAD(+)] to synthesize sn-glycerol 3-phosphate. Second, the mitochondrial outer membrane enzyme glycerol-3-phosphate acyltransferase esterifies an acyl-group to the sn-1 position of sn-glycerol 3-phosphate to form 1-acyl-sn-glycerol 3-phosphate (lysophosphatidic acid or LPA). Third, the enzyme 1-acyl-sn-glycerol-3-phosphate acyltransferase converts LPA into phosphatidic acid (PA or 1,2-diacyl-sn-glycerol 3-phosphate) by esterifying an acyl-group to the sn-2 position of the glycerol backbone. PA is then transferred to the inner mitochondrial membrane to continue cardiolipin synthesis. Fourth, magnesium-dependent phosphatidate cytidylyltransferase catalyzes the conversion of PA into CDP-diacylglycerol. Fifth, CDP-diacylglycerol--glycerol-3-phosphate 3-phosphatidyltransferase synthesizes phosphatidylglycerophosphate (PGP). Sixth, phosphatidylglycerophosphatase and protein-tyrosine phosphatase dephosphorylates PGP to form phosphatidylglycerol (PG). Last, cardiolipin synthase catalyzes the synthesis of cardiolipin by transferring a phosphatidyl group from a second CDP-diacylglycerol to PG. It requires a divalent metal cation cofactor.

## References
PMID 3027100, PMID 3755721, PMID 3015943, PMID 1721057, PMID 16682971, PMID 16141072